Methane metabolism in Escherichia coli K-12
Subsystem of Escherichia_coli_K12_SEED_model (yw595/SEED), a genome-scale metabolic model of Escherichia coli K-12. It holds 4 reactions and 4 genes.
The model file names no subsystems; reactions are grouped by the subsystem or pathway that their identifiers have in BiGG, VMH, KEGG or MetaCyc, so a group may be only a fragment of its pathway.

1. S-Formylglutathione hydrolase (rxn00377_2), EC 3.1.2.12
   H2O + S-Formylglutathione <-> GSH + Formate + H+  (cytosol)
   Genes: b2154orb0355

2. D-Fructose-1,6-bisphosphate D-glyceraldehyde-3-phosphate-lyase (rxn00786_2), EC 4.1.2.13
   D-fructose-1,6-bisphosphate <-> Glycerone-phosphate + Glyceraldehyde3-phosphate  (cytosol)
   Genes: b2097orb2925orb1773

3. D-Fructose-1,6-bisphosphate 1-phosphohydrolase (rxn00549_2), EC 3.1.3.11
   H2O + D-fructose-1,6-bisphosphate -> Phosphate + H+ + D-fructose-6-phosphate  (cytosol)
   Genes: b4232orb3925

4. ATP:D-fructose-6-phosphate 1-phosphotransferase (rxn00545_2), EC 2.7.1.11
   ATP + D-fructose-6-phosphate <-> ADP + D-fructose-1,6-bisphosphate  (cytosol)
   Genes: b3916orb1723

Genes: b2097orb2925orb1773, b4232orb3925, b3916orb1723, b2154orb0355